One subsystem of 548.605 (emmamglass/ProbioticsAndWomensHealth), a genome-scale metabolic model of Klebsiella aerogenes: 24 reactions and 39 genes.
The model file names no subsystems; reactions are grouped by the subsystem or pathway that their identifiers have in BiGG, VMH, KEGG or MetaCyc, so a group may be only a fragment of its pathway.
The model names genes by KEGG entries, such as eae:EAE_11865. These are probably homologs, not this organism's own genes.

- 2-Oxosuccinamate + H2O ⇌ NH3 + Oxaloacetate in the cytosol. 2-Oxosuccinamate amidohydrolase (EC 3.5.1.-, 3.5.1.3), encoded by eae:EAE_11865 or cthm:CFE_0449 or hgn:E6W36_08880.
- 2-Oxoglutarate + L-Aspartate ⇌ L-Glutamate + Oxaloacetate in the cytosol. 2-oxoglutarate-glutamate aminotransferase (EC 2.6.1.1), encoded by eae:EAE_15240.
- NADP + 2 L-Glutamate ⇌ NADPH + 2-Oxoglutarate + L-Glutamine + H+ in the cytosol. GOGAT (EC 1.4.1.13), encoded by eae:EAE_04490 or dze:Dd1591_3792 or dzc:W909_01600 or eae:EAE_04495.
- H2O + NADP + L-Glutamate ⇌ NADPH + NH3 + 2-Oxoglutarate + H+ in the cytosol. Glutamate Dehydrogenase 2 (EC 1.4.1.3, 1.4.1.4), encoded by eae:EAE_04490 or dze:Dd1591_3792 or eae:EAE_21655 or eae:EAE_20410 or dzc:W909_01600 or eae:EAE_04495.
- 2-Oxoglutaramate + H2O ⇌ NH3 + 2-Oxoglutarate in the cytosol. 2-Oxoglutaramate amidohydrolase (EC 3.5.1.-, 3.5.1.111, 3.5.1.3), encoded by eae:EAE_11865 or cthm:CFE_0449 or hgn:E6W36_08880.
- 2-Oxoglutarate + L-Alanine ⇌ Pyruvate + L-Glutamate in the cytosol. ALT (EC 2.6.1.2), encoded by lhk:LHK_02491 or eae:EAE_24440.
- L-Alanine + Glyoxalate ⇌ Pyruvate + Glycine in the cytosol. Alanine--Glyoxylate Aminotransferase (EC 2.6.1.44), encoded by tfr:BR63_07000.
- 2-Oxoglutarate + GABA ⇌ L-Glutamate + 4-Oxobutanoate in the cytosol. Gaba Transaminase (EC 2.6.1.19), encoded by eae:EAE_15910 or eae:EAE_12070.
- H2O + NAD + L-Glutamate ⇌ NADH + NH3 + 2-Oxoglutarate + H+ in the cytosol. L-Glutamate:NAD+ oxidoreductase (deaminating) (EC 1.4.1.2, 1.4.1.3, 1.4.1.4), encoded by eae:EAE_20410.
- L-Glutamine + D-fructose-6-phosphate ⇌ L-Glutamate + D-Glucosamine phosphate in the cytosol. Glucosamine--Fructose-6-Phosphate Aminotransferase (Isomerizing) (EC 2.6.1.16), encoded by ear:CCG32577.
- 2 H2O + NADP + 1-Pyrroline-5-carboxylate ⇌ NADPH + L-Glutamate + H+ in the cytosol. (S)-1-Pyrroline-5-Carboxylate:Nadp+ Oxidoreductase (EC 1.5.1.12), encoded by eae:EAE_16050.
- 2 H2O + NAD + 1-Pyrroline-5-carboxylate ⇌ NADH + L-Glutamate + H+ in the cytosol. 1-Pyrroline-5-Carboxylate Dehydrogenase (EC 1.5.1.12), encoded by eae:EAE_16050.
- ATP + NH3 + L-Glutamate → ADP + Phosphate + L-Glutamine + H+ in the cytosol. Glutamate-Ammonia Ligase (EC 6.3.1.2), encoded by eae:EAE_07350.
- H2O + L-Glutamine → NH3 + L-Glutamate in the cytosol. GLUN (EC 3.5.1.2, 3.5.1.38, 6.3.5.4), encoded by haxi:HAALTHF_04080n or eae:EAE_18625 or ctc:CTC_01706 or hht:F506_08165 or ske:Sked_22630 or eae:EAE_10985 or eae:EAE_10980.
- H2O + ATP + L-Aspartate + L-Glutamine → L-Asparagine + PPi + AMP + L-Glutamate + 2 H+ in the cytosol. AS (EC 6.3.5.4), encoded by ear:CCG31176.
- H2O + L-Asparagine → NH3 + L-Aspartate in the cytosol. ASNN (EC 3.5.1.1, 3.5.1.38), encoded by hht:F506_08165 or eae:EAE_21695 or oan:Oant_0630.
- H2O + O2 + L-Aspartate → NH3 + H2O2 + Oxaloacetate in the cytosol. L-ASPARTATE-OXIDASE-RXN (EC 1.4.3.16, 1.4.3.2), encoded by eae:EAE_00965.
- ATP + NH3 + L-Aspartate → PPi + AMP + 2 H+ + L-Asparagine in the cytosol. L-Aspartate:ammonia ligase (AMP-forming) (EC 6.3.1.1, 6.3.5.4), encoded by eae:EAE_07225.
- L-Aspartate ⇌ D-Aspartate in the cytosol. Aspartate Racemase (EC 5.1.1.13), encoded by sry:M621_18070.
- L-Aspartate ⇌ NH3 + Fumarate in the cytosol. L-Aspartate ammonia-lyase (EC 3.5.1.38, 4.3.1.1), encoded by eae:EAE_09115.
- L-Argininosuccinate ⇌ L-Arginine + Fumarate in the cytosol. 2-(Nomega-L-arginino)succinate arginine-lyase (fumarate-forming) (EC 4.3.2.1), encoded by eae:EAE_07655 or cbol:CGC65_22565.
- ATP + L-Aspartate + Citrulline → PPi + AMP + 2 H+ + L-Argininosuccinate in the cytosol. ARGSS (EC 6.3.4.5), encoded by eae:EAE_04290.
- 4-Oxobutanoate + H2O + NADP ⇌ NADPH + Succinate + 2 H+ in the cytosol. Succinate-Semialdehyde Dehydrogenase (Nad(P)+) (EC 1.2.1.16, 1.2.1.79), encoded by eae:EAE_10240 or kqu:AVR78_13885 or eae:EAE_12075 or eae:EAE_18620.
- H2O + NAD + 4-Oxobutanoate ⇌ NADH + Succinate + 2 H+ in the cytosol. Succinate-semialdehyde dehydrogenase (EC 1.2.1.16, 1.2.1.24), encoded by eae:EAE_10240 or kqu:AVR78_13885 or eae:EAE_12075 or eae:EAE_18620.

Genes: eae:EAE_10240, kqu:AVR78_13885, eae:EAE_12075, eae:EAE_18620, eae:EAE_07655, cbol:CGC65_22565, haxi:HAALTHF_04080n, eae:EAE_18625, ctc:CTC_01706, hht:F506_08165, ske:Sked_22630, eae:EAE_10985, eae:EAE_10980, eae:EAE_04490, dze:Dd1591_3792, dzc:W909_01600, eae:EAE_04495, eae:EAE_21655, eae:EAE_20410, eae:EAE_11865, cthm:CFE_0449, hgn:E6W36_08880, ear:CCG31176, lhk:LHK_02491, eae:EAE_24440, eae:EAE_00965, eae:EAE_21695, oan:Oant_0630, eae:EAE_15910, eae:EAE_12070, eae:EAE_07225, ear:CCG32577, sry:M621_18070, tfr:BR63_07000, eae:EAE_16050, eae:EAE_09115, eae:EAE_04290, eae:EAE_15240, eae:EAE_07350

Subsystem: Alanine, aspartate and glutamate metabolism